SRR22360817_bin.7 (ParkinsonLab/Chicken_microbiome): pentose phosphate pathway (non-oxidative branch) II
Organism: an organism or community that the file does not name
6 reactions and 2 genes.

1. D-fructose-1,6-bisphosphate D-glyceraldehyde-3-phosphate-lyase (glycerone-phosphate-forming) (rxn00786_c0), EC 4.1.2.13, 4.1.2.7
   D-fructose-1,6-bisphosphate <=> Glyceraldehyde3-phosphate + Glycerone-phosphate  (cytosol)
   Genes: k141_137089_4_801
   KEGG R01068; MetaNetX MNXR99459

2. Sedoheptulose 1,7-bisphosphate D-glyceraldehyde-3-phosphate-lyase (rxn01334_c0), EC 4.1.2.13, 4.1.2.7
   Sedoheptulose 1,7-bisphosphate <=> Glycerone-phosphate + D-Erythrose4-phosphate  (cytosol)
   Genes: k141_137089_4_801
   KEGG R01829; MetaNetX MNXR99461

3. D-Fructose 1-phosphate D-glyceraldehyde-3-phosphate-lyase (rxn01870_c0), EC 4.1.2.13, 4.1.2.7
   D-fructose-1-phosphate <=> D-Glyceraldehyde + Glycerone-phosphate  (cytosol)
   Genes: k141_137089_4_801
   KEGG R02568; MetaNetX MNXR99460

4. beta-D-fructose-1,6-bisphosphate D-glyceraldehyde-3-phosphate-lyase (glycerone-phosphate-forming) (rxn15116_c0), EC 4.1.2.13, 4.1.2.7
   1,6-di-O-phosphonato-beta-D-fructofuranose <=> Glyceraldehyde3-phosphate + Glycerone-phosphate  (cytosol)
   Genes: k141_137089_4_801

5. D-Ribulose-5-phosphate 3-epimerase (rxn01116_c0), EC 5.1.3.1
   D-Ribulose5-phosphate <=> D-Xylulose5-phosphate  (cytosol)
   Genes: k141_111301_542_1141
   KEGG R01529; MetaNetX MNXR104083

6. Ribulose Phosphate 3 Epimerase (rxn33862_c0), EC 5.1.3.1
   L-ribulose-5-phosphate <=> L-Xylulose 5-phosphate  (cytosol)
   Genes: k141_111301_542_1141